Cardiolipin Biosynthesis CL(18:1(9Z)/22:6(4Z,7Z,10Z,13Z,16Z,19Z)/18:2(9Z,12Z)/22:6(4Z,7Z,10Z,13Z,16Z,19Z)) (SMP0029241, PW030118)

Organism: Homo sapiens
Category: Metabolic

Description:
Cardiolipin (CL) is an important component of the inner mitochondrial membrane where it constitutes about 20% of the total lipid composition. It is essential for the optimal function of numerous enzymes that are involved in mitochondrial energy metabolism. (Wikipedia) Cardiolipin biosynthesis occurs mainly in the mitochondria, but there also exists an alternative synthesis route for CDP-diacylglycerol that takes place in the endoplasmic reticulum. This second route may supplement this pathway. All membrane-localized enzymes are coloured dark green in the image. First, dihydroxyacetone phosphate (or glycerone phosphate) from glycolysis is used by the cytosolic enzyme glycerol-3-phosphate dehydrogenase [NAD(+)] to synthesize sn-glycerol 3-phosphate. Second, the mitochondrial outer membrane enzyme glycerol-3-phosphate acyltransferase esterifies an acyl-group to the sn-1 position of sn-glycerol 3-phosphate to form 1-acyl-sn-glycerol 3-phosphate (lysophosphatidic acid or LPA). Third, the enzyme 1-acyl-sn-glycerol-3-phosphate acyltransferase converts LPA into phosphatidic acid (PA or 1,2-diacyl-sn-glycerol 3-phosphate) by esterifying an acyl-group to the sn-2 position of the glycerol backbone. PA is then transferred to the inner mitochondrial membrane to continue cardiolipin synthesis. Fourth, magnesium-dependent phosphatidate cytidylyltransferase catalyzes the conversion of PA into CDP-diacylglycerol. Fifth, CDP-diacylglycerol--glycerol-3-phosphate 3-phosphatidyltransferase synthesizes phosphatidylglycerophosphate (PGP). Sixth, phosphatidylglycerophosphatase and protein-tyrosine phosphatase dephosphorylates PGP to form phosphatidylglycerol (PG). Last, cardiolipin synthase catalyzes the synthesis of cardiolipin by transferring a phosphatidyl group from a second CDP-diacylglycerol to PG. It requires a divalent metal cation cofactor.

Proteins:
Phosphatidate cytidylyltransferase 2 (CDS2, O95674); Cardiolipin synthase (CRLS1, Q9UJA2); CDP-diacylglycerol--glycerol-3-phosphate 3-phosphatidyltransferase, mitochondrial (PGS1, Q32NB8); Glycerol-3-phosphate acyltransferase 1, mitochondrial (GPAM, Q9HCL2); Glycerol-3-phosphate dehydrogenase [NAD(+)], cytoplasmic (GPD1, P21695); Phosphatidylglycerophosphatase and protein-tyrosine phosphatase 1 (PTPMT1, Q8WUK0); 1-acyl-sn-glycerol-3-phosphate acyltransferase epsilon (AGPAT5, Q9NUQ2)

Metabolites:
CDP-DG(18:1(9Z)/22:6(4Z,7Z,10Z,13Z,16Z,19Z)); CDP-DG(18:2(9Z,12Z)/22:6(4Z,7Z,10Z,13Z,16Z,19Z)); CL(18:1(9Z)/22:6(4Z,7Z,10Z,13Z,16Z,19Z)/18:2(9Z,12Z)/22:6(4Z,7Z,10Z,13Z,16Z,19Z)); Coenzyme A; Cytidine monophosphate; Cytidine triphosphate; Dihydroxyacetone phosphate; Docosahexaenoyl-CoA; Glycerol 3-phosphate; Hydrogen Ion; LPA(18:1(9Z)/0:0); NAD; NADH; Oleoyl-CoA; PA(18:1(9Z)/22:6(4Z,7Z,10Z,13Z,16Z,19Z)); PG(18:1(9Z)/22:6(4Z,7Z,10Z,13Z,16Z,19Z)); PGP(18:1(9Z)/22:6(4Z,7Z,10Z,13Z,16Z,19Z)); Phosphate; Pyrophosphate; Water

Reactions:
1. NADH + Dihydroxyacetone phosphate + Hydrogen Ion => NAD + Glycerol 3-phosphate; enzyme: Glycerol-3-phosphate dehydrogenase [NAD(+)], cytoplasmic (GPD1)
2. Oleoyl-CoA + Glycerol 3-phosphate => Coenzyme A + LPA(18:1(9Z)/0:0); enzyme: Glycerol-3-phosphate acyltransferase 1, mitochondrial (GPAM)
3. Docosahexaenoyl-CoA + LPA(18:1(9Z)/0:0) => Coenzyme A + PA(18:1(9Z)/22:6(4Z,7Z,10Z,13Z,16Z,19Z)); enzyme: 1-acyl-sn-glycerol-3-phosphate acyltransferase epsilon (AGPAT5)
4. Cytidine triphosphate + PA(18:1(9Z)/22:6(4Z,7Z,10Z,13Z,16Z,19Z)) => CDP-DG(18:1(9Z)/22:6(4Z,7Z,10Z,13Z,16Z,19Z)) + Pyrophosphate; enzyme: Phosphatidate cytidylyltransferase 2 (CDS2); EC 2.7.7.41
5. CDP-DG(18:1(9Z)/22:6(4Z,7Z,10Z,13Z,16Z,19Z)) + Glycerol 3-phosphate => Cytidine monophosphate + PGP(18:1(9Z)/22:6(4Z,7Z,10Z,13Z,16Z,19Z)); enzyme: CDP-diacylglycerol--glycerol-3-phosphate 3-phosphatidyltransferase, mitochondrial (PGS1); EC 2.7.8.5
6. Water + PGP(18:1(9Z)/22:6(4Z,7Z,10Z,13Z,16Z,19Z)) => PG(18:1(9Z)/22:6(4Z,7Z,10Z,13Z,16Z,19Z)) + Phosphate; enzyme: Phosphatidylglycerophosphatase and protein-tyrosine phosphatase 1 (PTPMT1)
7. PG(18:1(9Z)/22:6(4Z,7Z,10Z,13Z,16Z,19Z)) + CDP-DG(18:2(9Z,12Z)/22:6(4Z,7Z,10Z,13Z,16Z,19Z)) => Cytidine monophosphate + CL(18:1(9Z)/22:6(4Z,7Z,10Z,13Z,16Z,19Z)/18:2(9Z,12Z)/22:6(4Z,7Z,10Z,13Z,16Z,19Z)); enzyme: Cardiolipin synthase (CRLS1)

Linked pathways:
Glycolysis via Dihydroxyacetone phosphate

References:
PMID 16678169, PMID 21173190, PMID 22409430, PMID 18238778, PMID 16460752, PMID 24549054, PMID 7772607, PMID 14702039, PMID 17974005